Cardiolipin Biosynthesis CL(10:0/17:0/a-17:0/i-17:0) (SMP0178499)

Organism: Homo sapiens
Category: Metabolic

Summary
Cardiolipin (CL) is an important component of the inner mitochondrial membrane where it constitutes about 20% of the total lipid composition. It is essential for the optimal function of numerous enzymes that are involved in mitochondrial energy metabolism (Wikipedia). Cardiolipin biosynthesis occurs mainly in the mitochondria, but there also exists an alternative synthesis route for CDP-diacylglycerol that takes place in the endoplasmic reticulum. This second route may supplement this pathway. All membrane-localized enzymes are coloured dark green in the image. First, dihydroxyacetone phosphate (or glycerone phosphate) from glycolysis is used by the cytosolic enzyme glycerol-3-phosphate dehydrogenase [NAD(+)] to synthesize sn-glycerol 3-phosphate. Second, the mitochondrial outer membrane enzyme glycerol-3-phosphate acyltransferase esterifies an acyl-group to the sn-1 position of sn-glycerol 3-phosphate to form 1-acyl-sn-glycerol 3-phosphate (lysophosphatidic acid or LPA). Third, the enzyme 1-acyl-sn-glycerol-3-phosphate acyltransferase converts LPA into phosphatidic acid (PA or 1,2-diacyl-sn-glycerol 3-phosphate) by esterifying an acyl-group to the sn-2 position of the glycerol backbone. PA is then transferred to the inner mitochondrial membrane to continue cardiolipin synthesis. Fourth, magnesium-dependent phosphatidate cytidylyltransferase catalyzes the conversion of PA into CDP-diacylglycerol. Fifth, CDP-diacylglycerol--glycerol-3-phosphate 3-phosphatidyltransferase synthesizes phosphatidylglycerophosphate (PGP). Sixth, phosphatidylglycerophosphatase and protein-tyrosine phosphatase dephosphorylates PGP to form phosphatidylglycerol (PG). Last, cardiolipin synthase catalyzes the synthesis of cardiolipin by transferring a phosphatidyl group from a second CDP-diacylglycerol to PG. It requires a divalent metal cation cofactor.

Proteins
Glycerol-3-phosphate dehydrogenase [NAD(+)], cytoplasmic (GPD1, P21695); 1-Acyl-sn-glycerol-3-phosphate acyltransferase epsilon (AGPAT5, Q9NUQ2); Phosphatidate cytidylyltransferase 2 (CDS2, O95674); CDP-diacylglycerol--glycerol-3-phosphate 3-phosphatidyltransferase, mitochondrial (PGS1, Q32NB8); Phosphatidylglycerophosphatase and protein-tyrosine phosphatase 1 (PTPMT1, Q8WUK0); Cardiolipin synthase (CRLS1, Q9UJA2); Glycerol-3-phosphate acyltransferase

Genes in the diagram
GPAM

Metabolites
CDP-DG(a-17:0/i-17:0); Coenzyme A; Cytidine monophosphate; Cytidine triphosphate; Decanoyl-CoA; Dihydroxyacetone phosphate; Glycerol 3-phosphate; Heptadecanoyl-CoA; Hydrogen Ion; LysoPA(10:0/0:0); NAD; NADH; PA(10:0/17:0); PG(16:0/16:0); Phosphate; Pyrophosphate; Water

Reactions among these elements
1. Dihydroxyacetone phosphate + NADH => Glycerol 3-phosphate + NAD; catalysed by Glycerol-3-phosphate dehydrogenase [NAD(+)], cytoplasmic (GPD1)
2. Decanoyl-CoA + Glycerol 3-phosphate => Coenzyme A + LysoPA(10:0/0:0); catalysed by Glycerol-3-phosphate acyltransferase (GPAM), glycerol-3-phosphate acyltransferase
3. LysoPA(10:0/0:0) + Heptadecanoyl-CoA => Coenzyme A + PA(10:0/17:0); catalysed by 1-Acyl-sn-glycerol-3-phosphate acyltransferase epsilon

References
PMID 16678169, PMID 21173190, PMID 22409430, PMID 18238778, PMID 16460752, PMID 24549054, PMID 7772607, PMID 14702039, PMID 17974005